Path2Models BMID000000141449: Glycerophospholipid metabolism
Organism: Thioalkalivibrio sp. (strain HL-EbGR7)
17 reactions and 27 genes.
The model assigns no subsystems; reactions are grouped by the KEGG pathway of their KEGG reaction, so a group may be only a fragment of its pathway. Arrows are two-way because the pipeline did not curate directions.

reaction | equation | compartment | EC | gene rule | PMID
MNXR58187_i: CDP-diacylglycerol:L-serine 3-phosphatidyltransferase | H(+) + CMP + 3-sn-phosphatidyl-L-serine <-> a CDP-diacylglycerol + L-serine | intracellular | 2.7.8.8 | Tgr7_2154 or MetaCyc_GH5B_2187_MONOMER | -
MNXR5890_i: CTP:phosphatidate cytidyltransferase | H(+) + diphosphate(3-) + a CDP-diacylglycerol <-> H(+) + a 1,2-diacylglycerol-3-phosphate + CTP(3-) | intracellular | 2.7.7.41 | Tgr7_1164 or MetaCyc_GH5B_1181_MONOMER | -
MNXR7806_i: acyl-CoA:1-acyl-sn-glycerol-3-phosphate 2-O-acyltransferase | a 1,2-diacylglycerol-3-phosphate + CoA <-> 1-acyl-sn-glycerol 3-phosphate + acyl-CoA | intracellular | 2.3.1.51 | Tgr7_2735 or Tgr7_3254 | -
MNXR6027_i: acyl-CoA:sn-glycerol-3-phosphate 1-O-acyltransferase | CoA + 1-acyl-sn-glycerol 3-phosphate <-> acyl-CoA + sn-glycerol 3-phosphate(2-) | intracellular | 2.3.1.15 | Tgr7_1912 or Tgr7_3015 or MetaCyc_GH5B_1942_MONOMER | -
MNXR2803_i: sn-Glycero-3-phosphoethanolamine glycerophosphohydrolase | H2O + sn-glycero-3-phosphoethanolamine zwitterion <-> H(+) + ethanolamine + sn-glycerol 3-phosphate(2-) | intracellular | 3.1.4.2, 3.1.4.46 | Tgr7_1123 | -
MNXR57369_i: L-1-phosphatidylethanolamine:L-serine phosphatidyltransferase | ethanolamine + 3-sn-phosphatidyl-L-serine <-> sn-glycero-3-phosphoethanolamine zwitterion + L-serine | intracellular | 2.7.8.29 | Tgr7_1234 or Tgr7_2155 | -
MNXR56304_i: Phsophatidyl-L-serine carboxy-lyase | H(+) + 3-sn-phosphatidyl-L-serine <-> CO(2) + sn-glycero-3-phosphoethanolamine zwitterion | intracellular | 4.1.1.65 | Tgr7_1234 or Tgr7_2155 or MetaCyc_GH5B_2188_MONOMER or MetaCyc_GH5B_1252_MONOMER or MetaCyc_GH5B_1359_MONOMER | -
MNXR2438_i: sn-Glycerol-3-phosphate:NAD+ 2-oxidoreductase | H(+) + NADH(2-) + glycerone phosphate <-> sn-glycerol 3-phosphate(2-) + NAD(+) | intracellular | 1.1.1.261, 1.1.1.8, 1.1.1.94 | Tgr7_3281 | -
MNXR2439_i: sn-Glycerol-3-phosphate:NADP+ 2-oxidoreductase | H(+) + NADPH + glycerone phosphate <-> NADP(+) + sn-glycerol 3-phosphate(2-) | intracellular | 1.1.1.261, 1.1.1.94 | Tgr7_3281 or MetaCyc_GH5B_3333_MONOMER | -
MNXR56093_i: Phosphatidylglycerophosphate phosphohydrolase | H2O + 3-(3-sn-phosphatidyl)-sn-glycerol 1-phosphate <-> sn-glycerol 3-phosphate(2-) + phosphate | intracellular | 3.1.3.27 | Tgr7_1565 or MetaCyc_GH5B_1590_MONOMER | -
MNXR2802_i: sn-Glycero-3-phosphocholine glycerophosphohydrolase | H2O + L-alpha-glycerophosphocholine <-> H(+) + sn-glycerol 3-phosphate(2-) + choline | intracellular | 3.1.4.2, 3.1.4.46 | Tgr7_1123 | -
MNXR1099_i: CDP-diacylglycerol:sn-glycerol-3-phosphate 3-phosphatidyltransferase | H(+) + CMP + 3-(3-sn-phosphatidyl)-sn-glycerol 1-phosphate <-> a CDP-diacylglycerol + sn-glycerol 3-phosphate(2-) | intracellular | 2.7.8.5 | Tgr7_1906 or Tgr7_2251 or MetaCyc_GH5B_1936_MONOMER | -
MNXR59314_i: CDP-diacylglycerol:phosphatidylglycerol 3-phosphatidyltransferase | H(+) + CMP + a cardiolipin <-> a CDP-diacylglycerol + sn-glycerol 3-phosphate(2-) | intracellular | 2.7.8.-, 2.7.8.5 | Tgr7_1962 or Tgr7_2511 or MetaCyc_GH5B_2555_MONOMER | -
MNXR56282_i: R07390 | alditol + a cardiolipin <-> 2 sn-glycerol 3-phosphate(2-) | intracellular | 2.7.8.- | Tgr7_1962 or Tgr7_2511 or MetaCyc_GH5B_2555_MONOMER | -
MNXR1417_i: ATP:1,2-diacylglycerol 3-phosphotransferase | H(+) + a 1,2-diacylglycerol-3-phosphate + ADP <-> ATP + 1,2-diacyl-sn-glycerol | intracellular | 2.7.1.107 | Tgr7_2754 or MetaCyc_GH5B_2798_MONOMER | -
MNXR4097_i: 1,2-diacyl-sn-glycerol 3-phosphate phosphohydrolase | 1,2-diacyl-sn-glycerol + phosphate <-> a 1,2-diacylglycerol-3-phosphate + H2O | intracellular | 3.1.3.4, 3.1.3.81 | Tgr7_2754 | -
MNXR61271_i: CTP:1,2-diacyl-sn-glycerol 3-phosphotransferase | H(+) + a 1,2-diacylglycerol-3-phosphate + CDP <-> 1,2-diacyl-sn-glycerol + CTP(3-) | intracellular | 2.7.1.174 | Tgr7_2754 | -

Genes: Tgr7_2154, MetaCyc_GH5B_2187_MONOMER, Tgr7_2735, Tgr7_3254, Tgr7_1912, Tgr7_3015, MetaCyc_GH5B_1942_MONOMER, Tgr7_2754, MetaCyc_GH5B_2798_MONOMER, Tgr7_1123, Tgr7_3281, MetaCyc_GH5B_3333_MONOMER, Tgr7_1565, MetaCyc_GH5B_1590_MONOMER, Tgr7_1164, MetaCyc_GH5B_1181_MONOMER, Tgr7_1234, Tgr7_2155, MetaCyc_GH5B_2188_MONOMER, MetaCyc_GH5B_1252_MONOMER, MetaCyc_GH5B_1359_MONOMER, Tgr7_1906, Tgr7_2251, MetaCyc_GH5B_1936_MONOMER, Tgr7_1962, Tgr7_2511, MetaCyc_GH5B_2555_MONOMER